One subsystem of KBase model GCF_000021485.1, a genome-scale metabolic model of Acidithiobacillus ferrooxidans ATCC 23270: 3 reactions and 5 genes.
The model file names no subsystems; reactions are grouped by the subsystem or pathway that their identifiers have in BiGG, VMH, KEGG or MetaCyc, so a group may be only a fragment of its pathway.

1. L-aspartate 1-carboxy-lyase (beta-alanine-forming), EC 4.1.1.11, 4.1.1.15
   L-Aspartate + H+ => CO2 + beta-Alanine  (cytosol)
   Genes: panD

2. 3-aminopropanal:NAD+ oxidoreductase, EC 1.2.1.-, 1.2.1.19, 1.2.1.3
   NADH + 2 H+ + beta-Alanine <=> H2O + NAD + 3-Aminopropanal  (cytosol)
   Genes: exaC and AFE_RS04455 and adh

3. (R)-Pantoate:beta-alanine ligase (AMP-forming), EC 6.3.2.1
   ATP + beta-Alanine + Pantoate => PPi + AMP + 2 H+ + PAN  (cytosol)
   Genes: panC

Subsystem: beta-Alanine metabolism